L-arginine biosynthesis I (via L-ornithine) in an organism or community that the file does not name
Subsystem of BY (cumbof/muODE), a genome-scale metabolic model of an organism or community that the file does not name. It holds 8 reactions and 8 genes.

1. hydrogen-carbonate:L-glutamine amido-ligase (ADP-forming, carbamate-phosphorylating), EC 6.3.5.5
   H2O + 2 ATP + L-Glutamine + H2CO3 -> Phosphate + 2 H+ + 2 ADP + L-Glutamate + Carbamoylphosphate  (cytosol)
   Genes: (CM170637_1_279 or CM170637_1_3546) and CM170637_1_3545
   KEGG R00575; MetaNetX MNXR96485

2. Acetyl-CoA:L-glutamate N-acetyltransferase, EC 2.3.1.1
   L-Glutamate + Acetyl-CoA -> H+ + CoA + N-Acetyl-L-glutamate  (cytosol)
   Genes: CM170637_1_472
   KEGG R00259; MetaNetX MNXR95259

3. ATP:N-acetyl-L-glutamate 5-phosphotransferase, EC 2.7.2.8
   ATP + N-Acetyl-L-glutamate <-> ADP + n-acetylglutamyl-phosphate  (cytosol)
   Genes: CM170637_1_775
   KEGG R02649; MetaNetX MNXR95256

4. N-acetyl-L-glutamate-5-semialdehyde:NADP+ 5-oxidoreductase (phosphrylating), EC 1.2.1.38
   Phosphate + NADP + 2-Acetamido-5-oxopentanoate <-> H+ + NADPH + n-acetylglutamyl-phosphate  (cytosol)
   Genes: CM170637_1_454
   KEGG R03443; MetaNetX MNXR95530

5. N2-Acetyl-L-ornithine:2-oxoglutarate aminotransferase, EC 2.6.1.11
   2-Oxoglutarate + N-Acetylornithine <-> L-Glutamate + 2-Acetamido-5-oxopentanoate  (cytosol)
   Genes: CM170637_1_455
   KEGG R02283; MetaNetX MNXR95388

6. L-Citrulline:L-aspartate ligase (AMP-forming), EC 6.3.4.5
   ATP + L-Aspartate + Citrulline -> PPi + 2 H+ + AMP + L-Argininosuccinate  (cytosol)
   Genes: CM170637_1_452
   MetaNetX MNXR95949

7. 2-(Nomega-L-arginino)succinate arginine-lyase (fumarate-forming), EC 4.3.2.1
   L-Argininosuccinate <-> Fumarate + L-Arginine  (cytosol)
   Genes: CM170637_1_472
   MetaNetX MNXR95948

8. rxn07456, EC 6.3.5.5
   2 ATP + NH3 + H2CO3 -> Phosphate + 2 H+ + 2 ADP + Carbamoylphosphate  (cytosol)
   Genes: (CM170637_1_279 or CM170637_1_3546) and CM170637_1_3545
   KEGG R07641; MetaNetX MNXR96486

Genes: CM170637_1_472, CM170637_1_279, CM170637_1_3546, CM170637_1_3545, CM170637_1_452, CM170637_1_455, CM170637_1_775, CM170637_1_454